One subsystem of Bacillus_subtilis_subsp._subtilis_str._168_SEED_model (yw595/SEED), a genome-scale metabolic model of Bacillus subtilis subsp. subtilis str. 168: 3 reactions and 4 genes.
The model file names no subsystems; reactions are grouped by the subsystem or pathway that their identifiers have in BiGG, VMH, KEGG or MetaCyc, so a group may be only a fragment of its pathway.

1. L-Glutamate racemase, EC 5.1.1.3
   L-Glutamate ⇌ D-Glutamate  (cytosol)
   Genes: (peg.2683) or (peg.2842)

2. UDP-N-acetylmuramoyl-L-alanine:D-glutamate ligase(ADP-forming), EC 6.3.2.9
   ATP + D-Glutamate + UDP-N-acetylmuramoyl-L-alanine → ADP + Phosphate + H+ + UDP-N-acetylmuramoyl-L-alanyl-D-glutamate  (cytosol)
   Genes: peg.1522

3. UDP-N-acetylmuramate:L-alanine ligase (ADP-forming), EC 6.3.2.8
   ATP + L-Alanine + UDP-MurNAc → ADP + Phosphate + H+ + UDP-N-acetylmuramoyl-L-alanine  (cytosol)
   Genes: peg.2982

Subsystem: D-Glutamine and D-glutamate metabolism